adenosine nucleotides degradation I in an organism or community that the file does not name
Subsystem of output_orthofinder_from_CFT073 (PaulineGHG/aucomana), a genome-scale metabolic model of an organism or community that the file does not name. It holds 3 reactions and 4 genes.

- NAD+ + IMP + H2O ⇌ XMP + NADH + H+ in the cytosol. Inosine-5'-monophosphate dehydrogenase, encoded by EC042_2709.
- hypoxanthine + NAD+ + H2O → xanthine + NADH + H+ in the cytosol. Xanthine dehydrogenase, encoded by (EC042_3077) or (EC042_3079) or (EC042_3078).
- xanthine + H2O + NAD+ ⇌ urate + NADH + H+ in the cytosol. Xanthine dehydrogenase, encoded by (EC042_3079) or (EC042_3077) or (EC042_3078).